Folate biosynthesis - Streptococcus agalactiae ILRI005
KEGG pathway sagi00790
Organism: Streptococcus agalactiae ILRI005 (Prokaryotes > Bacteria > Bacilli > Streptococcus)
Derived from the reference map by orthology, which does not show that the pathway is active here.
Class: Metabolism > Metabolism of cofactors and vitamins

[Tetrahydrofolate biosynthesis, GTP => THF (module M00126, partly present)]
Step 1: GTP => Formamidopyrimidine nucleoside triphosphate. GTP + H2O <=> Formamidopyrimidine nucleoside triphosphate (R00428, EC 3.5.4.16). Catalysed by GTP cyclohydrolase IA: MSA_12340.
Step 2: Formamidopyrimidine nucleoside triphosphate => 2,5-Diaminopyrimidine nucleoside triphosphate. Formamidopyrimidine nucleoside triphosphate + H2O <=> 2,5-Diaminopyrimidine nucleoside triphosphate + Formate (R05046, EC 3.5.4.16). Catalysed by GTP cyclohydrolase IA: MSA_12340.
Step 3: 2,5-Diaminopyrimidine nucleoside triphosphate <=> 2,5-Diamino-6-(5'-triphosphoryl-3',4'-trihydroxy-2'-oxopentyl)-amino-4-oxopyrimidine (R05048, EC 3.5.4.16). Catalysed by GTP cyclohydrolase IA: MSA_12340.
Step 4: 2,5-Diamino-6-(5'-triphosphoryl-3',4'-trihydroxy-2'-oxopentyl)-amino-4-oxopyrimidine => 7,8-Dihydroneopterin 3'-triphosphate. 7,8-Dihydroneopterin 3'-triphosphate + H2O <=> 2,5-Diamino-6-(5'-triphosphoryl-3',4'-trihydroxy-2'-oxopentyl)-amino-4-oxopyrimidine (R04639, EC 3.5.4.16). Catalysed by GTP cyclohydrolase IA: MSA_12340.
Step 5: 7,8-Dihydroneopterin 3'-triphosphate => Dihydroneopterin phosphate. Reaction R04638. No gene is listed for this step.
Step 6: Dihydroneopterin phosphate => 7,8-Dihydroneopterin. Reaction R04621. No gene is listed for this step.
Step 7: 7,8-Dihydroneopterin => 6-(Hydroxymethyl)-7,8-dihydropterin. 7,8-Dihydroneopterin <=> Glycolaldehyde + 6-(Hydroxymethyl)-7,8-dihydropterin (R03504, EC 4.1.2.25). Catalysed by 7,8-dihydroneopterin aldolase/epimerase/oxygenase: MSA_12320.
Step 8: 6-(Hydroxymethyl)-7,8-dihydropterin => 6-Hydroxymethyl-7,8-dihydropterin diphosphate. ATP + 6-(Hydroxymethyl)-7,8-dihydropterin <=> AMP + 6-Hydroxymethyl-7,8-dihydropterin diphosphate (R03503, EC 2.7.6.3). Catalysed by 2-amino-4-hydroxy-6-hydroxymethyldihydropteridine diphosphokinase: MSA_12310.
Step 9: From the product of step 7: 6-(Hydroxymethyl)-7,8-dihydropterin => Dihydropteroate. 6-(Hydroxymethyl)-7,8-dihydropterin + 4-Aminobenzoate <=> Dihydropteroate + H2O (R03066, EC 2.5.1.15). Catalysed by dihydropteroate synthase: MSA_12330.
Step 10: From the product of step 8: 6-Hydroxymethyl-7,8-dihydropterin diphosphate => Dihydropteroate. 6-Hydroxymethyl-7,8-dihydropterin diphosphate + 4-Aminobenzoate <=> Diphosphate + Dihydropteroate (R03067, EC 2.5.1.15). Catalysed by dihydropteroate synthase: MSA_12330.
Step 11: Dihydropteroate => Dihydrofolate. ATP + Dihydropteroate + L-Glutamate <=> ADP + Orthophosphate + Dihydrofolate (R02237, EC 6.3.2.12, 6.3.2.17). Catalysed by dihydrofolate synthase / folylpolyglutamate synthase: MSA_12350.
Step 12: Dihydrofolate <=> Tetrahydrofolate. Tetrahydrofolate + NAD+ <=> Dihydrofolate + NADH + H+ (R00936, EC 1.5.1.3). Catalysed by dihydrofolate reductase: MSA_14350. Alternatively: Tetrahydrofolate + NADP+ <=> Dihydrofolate + NADPH + H+ (R00939, EC 1.5.1.3). Catalysed by dihydrofolate reductase: MSA_14350.

[Further reactions]
- GTP => 2,5-Diamino-6-(5-phospho-D-ribosylamino)pyrimidin-4(3H)-one. GTP + 4 H2O <=> Formate + 2,5-Diamino-6-(5-phospho-D-ribosylamino)pyrimidin-4(3H)-one + 2 Orthophosphate (R00425, EC 3.5.4.25). Catalysed by 3,4-dihydroxy 2-butanone 4-phosphate synthase / GTP cyclohydrolase II: MSA_8900.
- 7,8-Dihydroneopterin => 7,8-Dihydroxanthopterin. 7,8-Dihydroneopterin + Oxygen <=> 7,8-Dihydroxanthopterin + Formate + Glycolaldehyde (R11037, EC 1.13.11.81). Catalysed by 7,8-dihydroneopterin aldolase/epimerase/oxygenase: MSA_12320.
- 7,8-Dihydroneopterin <=> 7,8-Dihydromonapterin (R11073, EC 5.1.99.8). Catalysed by 7,8-dihydroneopterin aldolase/epimerase/oxygenase: MSA_12320.
- Dihydrofolate <=> Folate. Dihydrofolate + NAD+ <=> Folate + NADH + H+ (R02235, EC 1.5.1.3). Catalysed by dihydrofolate reductase: MSA_14350.
- Folate => Tetrahydrofolate. Tetrahydrofolate + 2 NAD+ <=> Folate + 2 NADH + 2 H+ (R00937, EC 1.5.1.3). Catalysed by dihydrofolate reductase: MSA_14350.
- Tetrahydrofolate <=> THF-L-glutamate. ATP + Tetrahydrofolate + L-Glutamate <=> ADP + Orthophosphate + THF-L-glutamate (R00942, EC 6.3.2.17). Catalysed by dihydrofolate synthase / folylpolyglutamate synthase: MSA_12350.
- Folate => Tetrahydrofolate. Tetrahydrofolate + 2 NADP+ <=> Folate + 2 NADPH + 2 H+ (R00940, EC 1.5.1.3). Catalysed by dihydrofolate reductase: MSA_14350.
- Dihydrofolate <=> Folate. Dihydrofolate + NADP+ <=> Folate + NADPH + H+ (R02236, EC 1.5.1.3). Catalysed by dihydrofolate reductase: MSA_14350.
- 7,8-Dihydrobiopterin => Tetrahydrobiopterin. Tetrahydrobiopterin + NADP+ <=> 7,8-Dihydrobiopterin + NADPH + H+ (R11765, EC 1.5.1.3). Catalysed by dihydrofolate reductase: MSA_14350.
- Chorismate => 4-Amino-4-deoxychorismate. Chorismate + L-Glutamine <=> 4-Amino-4-deoxychorismate + L-Glutamate (R01716, EC 2.6.1.85). Catalysed by para-aminobenzoate synthetase / 4-amino-4-deoxychorismate lyase: MSA_16470.
- 4-Amino-4-deoxychorismate => 4-Aminobenzoate. 4-Amino-4-deoxychorismate <=> 4-Aminobenzoate + Pyruvate (R05553, EC 4.1.3.38). Catalysed by para-aminobenzoate synthetase / 4-amino-4-deoxychorismate lyase: MSA_16470.
- THF-polyglutamate <=> THF-polyglutamate. ATP + THF-polyglutamate(n) + L-Glutamate <=> ADP + Orthophosphate + THF-polyglutamate(n+1) (R04241, EC 6.3.2.17). Catalysed by dihydrofolate synthase / folylpolyglutamate synthase: MSA_12350.
